Organism: Bos taurus
Category: Metabolic
Propagated by homology from PW017254

Summary:
A triglyceride (TG, triacylglycerol, TAG, or triacylglyceride) is an ester derived from glycerol and three fatty acids. Triglycerides are the main constituents of body fat in humans and other animals, as well as vegetable fat. They are also present in the blood to enable the bidirectional transference of adipose fat and blood glucose from the liver, and are a major component of human skin oils. (Wikipedia) De novo biosynthesis of triglycerides is also known as the phosphatidic acid pathway, and it is mainly associated with the liver and adipose tissue. All membrane-localized enzymes are coloured dark green in the image. First, dihydroxyacetone phosphate (or glycerone phosphate) from glycolysis is used by the cytosolic enzyme glycerol-3-phosphate dehydrogenase [NAD(+)] to synthesize sn-glycerol 3-phosphate. Second, the mitochondrial outer membrane enzyme glycerol-3-phosphate acyltransferase esterifies an acyl-group to the sn-1 position of sn-glycerol 3-phosphate to form 1-acyl-sn-glycerol 3-phosphate (lysophosphatidic acid or LPA). The next three steps are localized to the endoplasmic reticulum membrane. The enzyme 1-acyl-sn-glycerol-3-phosphate acyltransferase converts LPA into phosphatidic acid (1,2-diacyl-sn-glycerol 3-phosphate) by esterifying an acyl-group to the sn-2 position of the glycerol backbone. Next, magnesium-dependent phosphatidate phosphatase catalyzes the conversion of phosphatidic acid into diacylglycerol. Last, the enzyme diacylglycerol O-acyltransferase synthesizes triacylglycerol from diacylglycerol and a fatty acyl-CoA.

Reactions among these elements:
1. Dihydroxyacetone phosphate + NADH => Glycerol 3-phosphate + NAD; catalysed by Glycerol-3-phosphate dehydrogenase [NAD(+)], cytoplasmic (GPD1)
2. Tetradecanoyl-CoA  + Glycerol 3-phosphate => Coenzyme A + LysoPA(14:0/0:0); catalysed by Glycerol-3-phosphate acyltransferase (GNPAT), glycerol-3-phosphate acyltransferase
3. LysoPA(14:0/0:0) + Tetracosanoyl-CoA   => Coenzyme A + PA(14:0/24:0); catalysed by 1-Acyl-sn-glycerol-3-phosphate acyltransferase (AGPAT1)
4. PA(14:0/24:0) + Water => DG(14:0/24:0/0:0) + Phosphate; catalysed by Phosphatidate phosphatase
5. DG(14:0/24:0/0:0) + Eicosatetraenoyl-CoA => TG(14:0/24:0/20:4(8Z,11Z,14Z,17Z)) + Coenzyme A; catalysed by Diacylglycerol O-acyltransferase

Proteins:
Glycerol-3-phosphate dehydrogenase [NAD(+)], cytoplasmic (GPD1, Q5EA88)

Metabolites:
Coenzyme A; DG(14:0/24:0/0:0); Dihydroxyacetone phosphate; Eicosatetraenoyl-CoA; Glycerol 3-phosphate; Hydrogen Ion; LysoPA(14:0/0:0); NAD; NADH; PA(14:0/24:0); Phosphate; Tetracosanoyl-CoA  ; Tetradecanoyl-CoA ; TG(14:0/24:0/20:4(8Z,11Z,14Z,17Z)); Water

Pathway: De Novo Triacylglycerol Biosynthesis TG(14:0/24:0/20:4(8Z,11Z,14Z,17Z)) (PW152797)